Amino sugar and nucleotide sugar metabolism in Geobacillus thermodenitrificans NG80-2
Subsystem of KBase model GCF_000015745.1, a genome-scale metabolic model of Geobacillus thermodenitrificans NG80-2. It holds 12 reactions and 12 genes.
The model file names no subsystems; reactions are grouped by the subsystem or pathway that their identifiers have in BiGG, VMH, KEGG or MetaCyc, so a group may be only a fragment of its pathway.

reaction | equation | compartment | EC | gene rule | PMID
rxn01484_c0: N-Acetyl-D-glucosamine-6-phosphate amidohydrolase | H2O + N-Acetyl-D-glucosamine 6-phosphate <=> Acetate + D-Glucosamine phosphate | cytosol | 3.5.1.25 | GTNG_RS11455 | -
rxn00552_c0: D-glucosamine-6-phosphate aminohydrolase (ketol isomerizing) | H2O + D-Glucosamine phosphate => NH3 + D-fructose-6-phosphate | cytosol | 3.5.99.6 | GTNG_RS11450 | -
rxn01485_c0: D-Glucosamine 1-phosphate 1,6-phosphomutase | D-Glucosamine1-phosphate <=> D-Glucosamine phosphate | cytosol | 5.4.2.10 | GTNG_RS00945 | -
rxn02285_c0: UDP-N-acetylmuramate:NADP+ oxidoreductase | NADP + UDP-MurNAc <=> NADPH + H+ + UDP-N-acetylglucosamine enolpyruvate | cytosol | 1.1.1.158, 1.3.1.98 | GTNG_RS04480 | -
rxn00461_c0: Phosphoenolpyruvate:UDP-N-acetyl-D-glucosamine 1-carboxyvinyl-transferase | UDP-N-acetylglucosamine + Phosphoenolpyruvate <=> Phosphate + UDP-N-acetylglucosamine enolpyruvate | cytosol | 2.5.1.7 | GTNG_RS16845 and GTNG_RS17045 | -
rxn00016_c0: chitobiose N-acetylglucosaminohydrolase | H2O + Chitobiose => 2 N-Acetyl-D-glucosamine | cytosol | 3.2.1.52 | GTNG_RS06830 and GTNG_RS16610 | -
rxn03638_c0: Acetyl-CoA:D-glucosamine-1-phosphate N-acetyltransferase | Acetyl-CoA + D-Glucosamine1-phosphate => CoA + H+ + N-Acetyl-D-glucosamine1-phosphate | cytosol | 2.3.1.157 | GTNG_RS00275 | -
rxn00293_c0: UTP:N-acetyl-alpha-D-glucosamine-1-phosphate uridylyltransferase | UTP + N-Acetyl-D-glucosamine1-phosphate <=> PPi + UDP-N-acetylglucosamine | cytosol | 2.7.7.23 | GTNG_RS00275 | -
rxn00292_c0: UDP-N-acetyl-D-glucosamine 2-epimerase | H2O + UDP-N-acetylglucosamine => UDP + N-Acetyl-D-mannosamine | cytosol | 3.2.1.183, 5.1.3.14 | GTNG_RS15970 | -
rxn00295_c0: UDP-N-acetyl-D-glucosamine 4-epimerase | UDP-N-acetylglucosamine <=> UDP-N-acetyl-D-galactosamine | cytosol | 5.1.3.2, 5.1.3.7 | GTNG_RS10850 | -
rxn00297_c0: UDP-N-acetyl-D-glucosamine 2-epimerase | UDP-N-acetylglucosamine <=> UDP-N-acetyl-D-mannosamine | cytosol | 5.1.3.14 | GTNG_RS15970 | -
rxn02377_c0: UDP-N-acetyl-D-mannosamine:NAD+ 1-oxidoreductase | H2O + 2 NAD + UDP-N-acetyl-D-mannosamine <=> 2 NADH + 3 H+ + UDP-N-acetyl-D-mannosaminouronate | cytosol | 1.1.1.-, 1.1.1.336 | GTNG_RS15925 | -

Genes: GTNG_RS15970, GTNG_RS10850, GTNG_RS11455, GTNG_RS15925, GTNG_RS11450, GTNG_RS04480, GTNG_RS16845, GTNG_RS17045, GTNG_RS06830, GTNG_RS16610, GTNG_RS00275, GTNG_RS00945